# Cardiolipin Biosynthesis CL(12:0/i-14:0/16:0/17:0) (SMP0193555)

Organism: Homo sapiens
Category: Metabolite Pathway / Metabolic

## Summary
Cardiolipin (CL) is an important component of the inner mitochondrial membrane where it constitutes about 20% of the total lipid composition. It is essential for the optimal function of numerous enzymes that are involved in mitochondrial energy metabolism (Wikipedia). Cardiolipin biosynthesis occurs mainly in the mitochondria, but there also exists an alternative synthesis route for CDP-diacylglycerol that takes place in the endoplasmic reticulum. This second route may supplement this pathway. All membrane-localized enzymes are coloured dark green in the image. First, dihydroxyacetone phosphate (or glycerone phosphate) from glycolysis is used by the cytosolic enzyme glycerol-3-phosphate dehydrogenase [NAD(+)] to synthesize sn-glycerol 3-phosphate. Second, the mitochondrial outer membrane enzyme glycerol-3-phosphate acyltransferase esterifies an acyl-group to the sn-1 position of sn-glycerol 3-phosphate to form 1-acyl-sn-glycerol 3-phosphate (lysophosphatidic acid or LPA). Third, the enzyme 1-acyl-sn-glycerol-3-phosphate acyltransferase converts LPA into phosphatidic acid (PA or 1,2-diacyl-sn-glycerol 3-phosphate) by esterifying an acyl-group to the sn-2 position of the glycerol backbone. PA is then transferred to the inner mitochondrial membrane to continue cardiolipin synthesis. Fourth, magnesium-dependent phosphatidate cytidylyltransferase catalyzes the conversion of PA into CDP-diacylglycerol. Fifth, CDP-diacylglycerol--glycerol-3-phosphate 3-phosphatidyltransferase synthesizes phosphatidylglycerophosphate (PGP). Sixth, phosphatidylglycerophosphatase and protein-tyrosine phosphatase dephosphorylates PGP to form phosphatidylglycerol (PG). Last, cardiolipin synthase catalyzes the synthesis of cardiolipin by transferring a phosphatidyl group from a second CDP-diacylglycerol to PG. It requires a divalent metal cation cofactor.

## Proteins
Glycerol-3-phosphate dehydrogenase [NAD(+)], cytoplasmic (GPD1, P21695); 1-Acyl-sn-glycerol-3-phosphate acyltransferase epsilon (AGPAT5, Q9NUQ2); Phosphatidate cytidylyltransferase 2 (CDS2, O95674); CDP-diacylglycerol--glycerol-3-phosphate 3-phosphatidyltransferase, mitochondrial (PGS1, Q32NB8); Phosphatidylglycerophosphatase and protein-tyrosine phosphatase 1 (PTPMT1, Q8WUK0); Cardiolipin synthase (CRLS1, Q9UJA2); Glycerol-3-phosphate acyltransferase

## Genes in the diagram
GPAM

## Metabolites
Coenzyme A; Cytidine monophosphate; Cytidine triphosphate; Dihydroxyacetone phosphate; Glycerol 3-phosphate; Hydrogen Ion; Isotetradecanoyl-CoA; Lauroyl-CoA; LysoPA(12:0/0:0); NAD; NADH; PG(16:0/16:0); Phosphate; Pyrophosphate; Water

## Reactions among these elements
1. Dihydroxyacetone phosphate + NADH => Glycerol 3-phosphate + NAD; catalysed by Glycerol-3-phosphate dehydrogenase [NAD(+)], cytoplasmic (GPD1)
2. Lauroyl-CoA + Glycerol 3-phosphate => Coenzyme A + LysoPA(12:0/0:0); catalysed by Glycerol-3-phosphate acyltransferase (GPAM), glycerol-3-phosphate acyltransferase

## References
PMID 16678169, PMID 21173190, PMID 22409430, PMID 16460752, PMID 24549054, PMID 7772607, PMID 14702039, PMID 17974005